One subsystem of output_orthofinder_from_IAI1 (PaulineGHG/aucomana), a genome-scale metabolic model of an organism or community that the file does not name: 5 reactions and 5 genes.

1. isochorismate synthase 1
   chorismate <=> isochorismate  (cytosol)
   Genes: (EC042_2509) or (EC042_0631)

2. bifunctional 2-oxoglutarate decarboxylase and SHCHC synthase
   H+ + isochorismate + 2-oxoglutarate => 2-succinyl-5-enolpyruvoyl-6-hydroxy-3-cyclohexene-1-carboxylate + CO2  (cytosol)
   Genes: EC042_2508

3. bifunctional 2-oxoglutarate decarboxylase and SHCHC synthase
   2-succinyl-5-enolpyruvoyl-6-hydroxy-3-cyclohexene-1-carboxylate => (1R,6R)-6-hydroxy-2-succinylcyclohexa-2,4-diene-1-carboxylate + pyruvate  (cytosol)
   Genes: EC042_2508

4. o-succinylbenzoate-CoA ligase
   2-succinylbenzoate + CoA + ATP => 4-(2'-carboxyphenyl)-4-oxobutyryl-CoA + AMP + diphosphate  (cytosol)
   Genes: EC042_2504

5. dihydroxynaphthoic acid synthetase
   H+ + 4-(2'-carboxyphenyl)-4-oxobutyryl-CoA => 1,4-dihydroxy-2-naphthoyl-CoA + H2O  (cytosol)
   Genes: EC042_2506

Subsystem: 2-carboxy-1,4-naphthoquinol biosynthesis